AGORA2 Escherichia coli C844 97: Cholesterol metabolism
Organism: Escherichia coli C844 97
5 reactions and 5 genes.

1. Dimethylallyltranstransferase, EC 2.5.1.1
   Dimethylallyl diphosphate + Isopentenyl diphosphate => Geranyl diphosphate + Diphosphate  (cytosol)
   Genes: (ECC84497_RS17375 or WP_000347214.1) and ECC84497_RS08400 and unknown genes

2. Geranyltranstransferase, EC 2.5.1.10
   Geranyl diphosphate + Isopentenyl diphosphate => Farnesyl diphosphate + Diphosphate  (cytosol)
   Genes: unknown genes and ECC84497_RS08400 and (WP_000347214.1 or ECC84497_RS17375)) or (ECC84497_RS17375 or WP_000347214.1)

3. Farnesyltranstransferase, EC 2.5.1.29
   Farnesyl diphosphate + Isopentenyl diphosphate => 2-trans,6-trans,10-trans-geranylgeranyl diphosphate(3-) + Diphosphate  (cytosol)
   Genes: ECC84497_RS08400

4. Farnesyltranstransferase (Trans, Trans, Cis-Geranylgeranyl Diphosphate-Generating), EC 2.5.1.-
   Farnesyl diphosphate + Isopentenyl diphosphate => Diphosphate + trans,trans,cis-Geranylgeranyl diphosphate  (cytosol)
   Genes: ECC84497_RS11815

5. Squalene epoxidase (nad[c])
   proton + Nicotinamide adenine dinucleotide - reduced + O2 + squalene => (S)-2,3-epoxysqualene + Water + Nicotinamide adenine dinucleotide  (cytosol)
   Genes: WP_001340151.1

Genes: ECC84497_RS17375, WP_000347214.1, ECC84497_RS08400, ECC84497_RS11815, WP_001340151.1